Nitrogen metabolism in Vibrio cholerae LMA3984-4
Subsystem of Path2Models BMID000000142366, a genome-scale metabolic model of Vibrio cholerae LMA3984-4. It holds 12 reactions and 13 genes.
The model assigns no subsystems; reactions are grouped by the KEGG pathway of their KEGG reaction, so a group may be only a fragment of its pathway. Arrows are two-way because the pipeline did not curate directions.

1. L-Glutamate:ammonia ligase (ADP-forming), EC 6.3.1.2
   H(+) + L-glutamine zwitterion + ADP + phosphate <=> NH4(+) + ATP + L-glutamate  (intracellular)
   Genes: VCLMA_A2436 or VCLMA_A0411
   KEGG R00253

2. L-Glutamate:NADP+ oxidoreductase (transaminating), EC 1.4.1.13
   H(+) + 2-oxoglutarate + L-glutamine zwitterion + NADPH <=> NADP(+) + 2 L-glutamate  (intracellular)
   Genes: VCLMA_A2083 or VCLMA_A2084 or VCLMA_A2085 or VCLMA_A2086 or VCLMA_A1291 or VCLMA_A0849
   KEGG R00114

3. L-glutamate:NAD+ oxidoreductase (transaminating), EC 1.4.1.14
   H(+) + NADH(2-) + 2-oxoglutarate + L-glutamine zwitterion <=> NAD(+) + 2 L-glutamate  (intracellular)
   Genes: VCLMA_A2083 or VCLMA_A2084 or VCLMA_A2085 or VCLMA_A2086 or VCLMA_A1291 or VCLMA_A0849
   KEGG R00093

4. L-glutamate:NAD+ oxidoreductase (deaminating), EC 1.4.1.2, 1.4.1.3, 1.4.1.4
   H2O + NAD(+) + L-glutamate <=> H(+) + NADH(2-) + NH4(+) + 2-oxoglutarate  (intracellular)
   Genes: VCLMA_A1291 or VCLMA_A2083 or VCLMA_A2084 or VCLMA_A2085 or VCLMA_A2086
   KEGG R00243

5. L-Glutamate:NADP+ oxidoreductase (deaminating), EC 1.4.1.13, 1.4.1.2, 1.4.1.3, 1.4.1.4
   H2O + NADP(+) + L-glutamate <=> H(+) + NH4(+) + 2-oxoglutarate + NADPH  (intracellular)
   Genes: VCLMA_A1291 or VCLMA_A2083 or VCLMA_A2084 or VCLMA_A2085 or VCLMA_A2086
   KEGG R00248

6. Reduced flavodoxin:dinitrogen oxidoreductase (ATP-hydrolysing), EC 1.19.6.1
   H2O + ATP + 6 a reduced flavodoxin + dinitrogen <=> 2 NH4(+) + 6 an oxidized flavodoxin + ADP + phosphate  (intracellular)
   Genes: VCLMA_A1835
   KEGG R05186

7. reduced ferredoxin:dinitrogen oxidoreductase (ATP-hydrolysing), EC 1.18.6.1
   8 H(+) + 8 reduced ferredoxin + 16 H2O + 16 ATP + dinitrogen <=> 2 NH4(+) + 8 oxidized ferredoxin + 16 ADP + 16 phosphate + H2  (intracellular)
   Genes: VCLMA_A1835
   KEGG R05185

8. nitrite:ferredoxin oxidoreductase, EC 1.7.7.2
   nitrite + 2 oxidized ferredoxin + H2O <=> 2 reduced ferredoxin + nitrate  (intracellular)
   Genes: VCLMA_B0464 or VCLMA_B0465
   KEGG R00791

9. nitrite:acceptor oxidoreductase, EC 1.7.99.4
   nitrite + H2O + an oxidized electron acceptor <=> nitrate + AH2  (intracellular)
   Genes: VCLMA_B0464 or VCLMA_B0465
   KEGG R00798

10. nitrite:NAD+ oxidoreductase, EC 1.17.3.2, 1.7.1.1, 1.7.1.2
   H(+) + NADH(2-) + nitrate <=> nitrite + H2O + NAD(+)  (intracellular)
   Genes: VCLMA_B0464 or VCLMA_B0465
   KEGG R00794

11. nitrite:NADP+ oxidoreductase, EC 1.7.1.1, 1.7.1.2, 1.7.1.3
   H(+) + nitrate + NADPH <=> nitrite + H2O + NADP(+)  (intracellular)
   Genes: VCLMA_B0464 or VCLMA_B0465
   KEGG R00796

12. carbonate hydro-lyase (carbon-dioxide-forming), EC 1.6.5.4, 4.2.1.1
   H(+) + bicarbonate <=> CO(2) + H2O  (intracellular)
   Genes: VCLMA_A0510 or VCLMA_B0242
   KEGG R00132, R10092

Genes: VCLMA_A2083, VCLMA_A2084, VCLMA_A2085, VCLMA_A2086, VCLMA_A1291, VCLMA_A0849, VCLMA_A2436, VCLMA_A0411, VCLMA_B0464, VCLMA_B0465, VCLMA_A0510, VCLMA_B0242, VCLMA_A1835